Pathway: Fructose and mannose metabolism - Corynebacterium diphtheriae C7 (beta)
KEGG pathway cds00051
Organism: Corynebacterium diphtheriae C7 (beta) (Prokaryotes > Bacteria > Actinomycetota > Corynebacterium)
Projected from a reference pathway through KEGG orthologs, so not all of it need apply to this organism.
Class: Metabolism > Carbohydrate metabolism

GDP-Man biosynthesis, Fru-6P => GDP-Man (module M01000, complete in this genome):
1) D-Fructose 6-phosphate <=> D-Mannose 6-phosphate. D-Mannose 6-phosphate <=> D-Fructose 6-phosphate (R00772, EC 5.3.1.8). Catalysed by mannose-6-phosphate isomerase: manA (CDC7B_0642).
2) D-Mannose 6-phosphate <=> D-Mannose 1-phosphate (R01818, EC 5.4.2.8). Catalysed by phosphomannomutase: pmmB (CDC7B_0221), pmmA (CDC7B_0640).
3) D-Mannose 1-phosphate => GDP-mannose. GTP + D-Mannose 1-phosphate <=> Diphosphate + GDP-mannose (R00885, EC 2.7.7.13). Catalysed by mannose-1-phosphate guanylyltransferase: CDC7B_0636.

Further reactions:
  D-Fructose 6-phosphate => D-Fructose 1,6-bisphosphate. ATP + D-Fructose 6-phosphate <=> ADP + D-Fructose 1,6-bisphosphate (R00756, EC 2.7.1.11). Catalysed by ATP-dependent phosphofructokinase / diphosphate-dependent phosphofructokinase: pfkA (CDC7B_1008).
  D-Fructose 1,6-bisphosphate => D-Fructose 6-phosphate. D-Fructose 1,6-bisphosphate + H2O <=> D-Fructose 6-phosphate + Orthophosphate (R00762, EC 3.1.3.11). Catalysed by fructose-1,6-bisphosphatase II: fbp (CDC7B_0854).
  D-Fructose 6-phosphate <=> D-Fructose 1,6-bisphosphate. Diphosphate + D-Fructose 6-phosphate <=> Orthophosphate + D-Fructose 1,6-bisphosphate (R00764, EC 2.7.1.90). Catalysed by ATP-dependent phosphofructokinase / diphosphate-dependent phosphofructokinase: pfkA.
  D-Fructose 1,6-bisphosphate <=> D-Glyceraldehyde 3-phosphate. D-Fructose 1,6-bisphosphate <=> Glycerone phosphate + D-Glyceraldehyde 3-phosphate (R01068, EC 4.1.2.13). Catalysed by fructose-bisphosphate aldolase, class II: fda (CDC7B_2068).
  D-Glyceraldehyde 3-phosphate <=> Glycerone phosphate (R01015, EC 5.3.1.1). Catalysed by triosephosphate isomerase (TIM): tpi (CDC7B_1302).
  D-Fructose 1-phosphate <=> Glycerone phosphate + D-Glyceraldehyde (R02568, EC 4.1.2.13). Catalysed by fructose-bisphosphate aldolase, class II: fda.
  D-Fructose 1-phosphate => D-Fructose 1,6-bisphosphate. ATP + D-Fructose 1-phosphate <=> ADP + D-Fructose 1,6-bisphosphate (R13203, EC 2.7.1.56). Catalysed by 1-phosphofructokinase: fruK (CDC7B_1434).
  D-Allose 6-phosphate <=> D-Allulose 6-phosphate (R09030, EC 5.3.1.6). Catalysed by ribose 5-phosphate isomerase B: rpi (CDC7B_1778).

Modules complete in this genome:
  GDP-Man biosynthesis, Fru-6P => GDP-Man (M01000)
